# Carbon fixation pathways in prokaryotes - Chlamydia trachomatis RC-L2/55
KEGG pathway ctrc00720
Organism: Chlamydia trachomatis RC-L2/55 (Prokaryotes > Bacteria > Chlamydiota > Chlamydia)
Projected from a reference pathway through KEGG orthologs, so not all of it need apply to this organism.
Only part of this genome's gene assignments is listed here.
Class: Metabolism > Energy metabolism

[Reactions]
  Acetyl-CoA => Malonyl-CoA. ATP + Acetyl-CoA + HCO3- <=> ADP + Orthophosphate + Malonyl-CoA (R00742, EC 6.4.1.2). Catalysed by acetyl-CoA carboxylase, biotin carboxylase subunit: CTRC55_00650; acetyl-CoA carboxylase carboxyl transferase subunit alpha: CTRC55_01370; acetyl-CoA carboxylase carboxyl transferase subunit beta: CTRC55_01515.
  Succinate <=> Fumarate. Quinone + Succinate <=> Hydroquinone + Fumarate (R02164, EC 1.3.5.1). Catalysed by succinate dehydrogenase flavoprotein subunit: sdhA (CTRC55_03110); succinate dehydrogenase iron-sulfur subunit: sdhB (CTRC55_03105); succinate dehydrogenase cytochrome b subunit: CTRC55_03115.
  Oxaloacetate => (S)-Malate. (S)-Malate + NAD+ <=> Oxaloacetate + NADH + H+ (R00342, EC 1.1.1.37). Catalysed by malate dehydrogenase: CTRC55_01965.
  Succinate => Succinyl-CoA. ATP + Succinate + CoA <=> ADP + Orthophosphate + Succinyl-CoA (R00405, EC 6.2.1.5). Catalysed by succinyl-CoA synthetase alpha subunit: CTRC55_04390; succinyl-CoA synthetase beta subunit: sucC (CTRC55_04385).
  10-Formyltetrahydrofolate => 5,10-Methenyltetrahydrofolate. 5,10-Methenyltetrahydrofolate + H2O <=> 10-Formyltetrahydrofolate + H+ (R01655, EC 3.5.4.9). Catalysed by methylenetetrahydrofolate dehydrogenase (NADP+) / methenyltetrahydrofolate cyclohydrolase: CTRC55_00420.
  5,10-Methenyltetrahydrofolate => 5,10-Methylenetetrahydrofolate. 5,10-Methylenetetrahydrofolate + NADP+ <=> 5,10-Methenyltetrahydrofolate + NADPH (R01220, EC 1.5.1.5). Catalysed by methylenetetrahydrofolate dehydrogenase (NADP+) / methenyltetrahydrofolate cyclohydrolase: CTRC55_00420.
